One subsystem of Oleispira_sp_MAG_03_testmultiplegenomes (TheMEMOLab/SalmonMicrobialGenomeAtlas_SMGA), a genome-scale metabolic model of an organism or community that the file does not name: 3 reactions and 4 genes.

reaction | equation | compartment | EC | gene rule | PMID
Superoxide Dismutase | 2 H+ + 2 superoxide -> Hydrogen peroxide + O2 | cytosol | 1.15.1.1 | Oleispira_sp._MAG_03__testmultiplegenomes.RAST.CDS.490 | -
hydrogen peroxide reductase (thioredoxin) | Hydrogen peroxide + Reduced thioredoxin -> 2 H2O + Oxidized thioredoxin | cytosol | 1.11.1.15, 1.11.1.16 | Oleispira_sp._MAG_03__testmultiplegenomes.RAST.CDS.1285 | -
Hydrogen-Peroxide:Hydrogen-Peroxide Oxidoreductase Ec:1.11.1.6 | 2 Hydrogen peroxide -> 2 H2O + O2 | cytosol | - | Oleispira_sp._MAG_03__testmultiplegenomes.RAST.CDS.3397 or Oleispira_sp._MAG_03__testmultiplegenomes.RAST.CDS.2526 | -

Subsystem: ROS detoxification